Citric acid cycle in Clostridium perfringens F262
Subsystem of AGORA2 Clostridium perfringens F262, a genome-scale metabolic model of Clostridium perfringens F262, version 2.01. It holds 18 reactions and 6 genes.

1. aconitase (half-reaction A, Citrate hydro-lyase), EC 4.2.1.3
   Citrate ⇌ cis-Aconitate + H2O  (cytosol)
   MetaNetX MNXR443

2. aconitase (half-reaction B, Isocitrate hydro-lyase), EC 4.2.1.3
   cis-Aconitate + H2O ⇌ Isocitrate  (cytosol)
   MetaNetX MNXR30609

3. isocitrate dehydrogenase NAD irreversible
   Isocitrate + NAD+ → 2-Oxoglutarate + CO2 + NADH  (cytosol)

4. isocitrate dehydrogenase (NADP), EC 1.1.1.42
   Isocitrate + NADP+ ⇌ 2-Oxoglutarate + CO2 + NADPH  (cytosol)

5. 2-oxoglutarate dehydrogenase, EC 1.2.4.2
   2-Oxoglutarate + H+ + Thiamine diphosphate → 3-Carboxy-1-hydroxypropyl-ThPP + CO2  (cytosol)
   Genes: 883064.3.1130_13.peg
   MetaNetX MNXR70375

6. 3-Carboxy-1-hydroxypropyl-ThPP:lipoamide, EC 1.2.4.2
   3-Carboxy-1-hydroxypropyl-ThPP + lipoamide ⇌ S-Succinyldihydrolipoamide + Thiamine diphosphate  (cytosol)
   Genes: 883064.3.1130_13.peg
   MetaNetX MNXR79613

7. Citrate Lyase, EC 4.1.3.6
   Citrate → Acetate + Oxaloacetate  (cytosol)
   Genes: HA1_RS06945 or HA1_RS06950 or HA1_RS06940
   Rhea 10763; KEGG R00362; MetaNetX MNXR96731

8. Malate Dehydrogenase, EC 1.1.1.299, 1.1.1.37
   L-malate + NAD+ ⇌ H+ + NADH + Oxaloacetate  (cytosol)
   Rhea 21435; KEGG R00342; MetaNetX MNXR101439

9. ITP oxaloacetate carboxy lyase adding ITP phosphoenolpyruvate forming, irreversible
   ITP(3-) + Oxaloacetate → CO2 + IDP(3-) + Phosphoenolpyruvate  (cytosol)
   Genes: HA1_RS10150 or WP_003481808.1

10. phosphoenolpyruvate carboxykinase, EC 4.1.1.49
   ATP + Oxaloacetate ⇌ ADP + CO2 + Phosphoenolpyruvate  (cytosol)
   MetaNetX MNXR4383

11. succinate dehyrdogenase, EC 1.3.99.1
   FADH2 + Ubiquinone-8 ⇌ FAD + Ubiquinol-8  (cytosol)
   MetaNetX MNXR84240

12. succinyl-CoA:enzyme N6-(dihydrolipoyl)lysine S-succinyltransferase, irreversible
   dihydrolipoamide + Succinyl-CoA → S-Succinyldihydrolipoamide + CoA  (cytosol)
   Genes: 883064.3.1130_13.peg

13. fumarate reductase, EC 1.3.99.1
   Fumarate + Menaquinol 8 → Menaquinone 8 + Succinate  (cytosol)
   MetaNetX MNXR26704

14. succinate dehydrogenase, EC 1.3.5.2
   FAD + Succinate ⇌ FADH2 + Fumarate  (cytosol)
   MetaNetX MNXR82874

15. fumarate reductase, EC 1.3.99.1
   2-Demethylmenaquinol 8 + Fumarate → 2-Demethylmenaquinone 8 + Succinate  (cytosol)
   MetaNetX MNXR69006

16. succinate dehydrogenase (irreversible), EC 1.3.5.2
   Ubiquinone-8 + Succinate → Fumarate + Ubiquinol-8  (cytosol)
   MetaNetX MNXR69008

17. fumarate reductase, EC 1.3.99.1
   Fumarate + Ubiquinol-8 → Ubiquinone-8 + Succinate  (cytosol)

18. Fumarase, EC 4.2.1.2
   Fumarate + H2O ⇌ L-malate  (cytosol)
   Rhea 12463; KEGG R01082; MetaNetX MNXR99705

Genes: 883064.3.1130_13.peg, HA1_RS06945, HA1_RS06950, HA1_RS06940, HA1_RS10150, WP_003481808.1